Nitrogen metabolism in Klebsiella oxytoca
Subsystem of 571.376 (emmamglass/ProbioticsAndWomensHealth), a genome-scale metabolic model of Klebsiella oxytoca. It holds 6 reactions and 16 genes.
The model file names no subsystems; reactions are grouped by the subsystem or pathway that their identifiers have in BiGG, VMH, KEGG or MetaCyc, so a group may be only a fragment of its pathway.
Gene identifiers with a prefix, such as carc:NY10_818, appear to be sequence matches in KEGG and can belong to other species.

reaction | equation | compartment | EC | gene rule | PMID
rxn01016_c: ATP:carbamate phosphotransferase | Carbamate + ATP ⇌ Carbamoylphosphate + ADP | cytosol | 2.7.2.2 | carc:NY10_818 or kox:KOX_23275 or haxi:HAALTHF_04080n or koe:A225_0840 or koe:A225_0839 or koc:AB185_29030 | -
rxn14250_c: ethylnitronate:oxygen 2-oxidoreductase (nitrite-forming) | Ethylnitronate + O2 + H+ + FMNH2 ⇌ H2O + FMN + Acetaldehyde + Nitrite | cytosol | 1.13.12.16 | kox:KOX_21140 or bao:BAMF_2926 | -
rxn14028_c: ammonium-hydroxide:NADP+ oxidoreductase | 3 NADH + 4 H+ + Nitrite → NH4OH + H2O + 3 NAD | cytosol | 1.7.1.4 | koe:A225_5374 or kox:KOX_04560 or kpl:KPaMU14_09165 or koe:A225_3511 | -
rxn27936_c: Hydroxylamine Reductase (Nadh) | Hydroxylamine + NADH + 2 H+ → H2O + NAD + NH3 | cytosol | 1.7.1.10, 1.7.99.1 | metc:MTCT_1320 or koc:AB185_26645 | -
rxn00388_c: Nitrile aminohydrolase | R-CN + 2 H2O ⇌ NH3 + Carboxylic acid | cytosol | 3.5.5.1, 3.5.5.2, 3.5.5.5 | swi:Swit_2469 | -
rxn06874_c: reduced ferredoxin:dinitrogen oxidoreductase (ATP-hydrolysing) | N2 + 16 H2O + 16 ATP + 8 Reducedferredoxin ⇌ 16 ADP + 16 Phosphate + 2 NH3 + 6 H+ + 8 Oxidizedferredoxin + H2 | cytosol | 1.18.6.1 | dku:Desku_2205 | -

Genes: carc:NY10_818, kox:KOX_23275, haxi:HAALTHF_04080n, koe:A225_0840, koe:A225_0839, koc:AB185_29030, koe:A225_5374, kox:KOX_04560, kpl:KPaMU14_09165, koe:A225_3511, kox:KOX_21140, bao:BAMF_2926, metc:MTCT_1320, koc:AB185_26645, swi:Swit_2469, dku:Desku_2205